Xenobiotics metabolism in Homo sapiens
Subsystem of blankName (saracardoso/Metabolic_Models), a genome-scale metabolic model of Homo sapiens. It holds 122 reactions and 98 genes.

- benzo[a]pyrene + H+ + NADPH + O2 => benzo[a]pyrene-9,10-oxide + H2O + NADP+ in the cytosol. MAR06992 (EC 1.14.14.1), encoded by CYP3A43 or CYP3A5 or CYP2C18 or CYP1B1 or CYP2C9 or CYP2C8 or CYP1A1 or CYP3A4 or CYP3A7 or CYP2C19 or CYP3A7-CYP3A51P.
- benzo[a]pyrene-9,10-oxide => 9-hydroxybenzo[a]pyrene in the cytosol. MAR06997, no gene assigned.
- 9-hydroxybenzo[a]pyrene + H+ + NADPH + O2 => 9-hydroxybenzo[a]pyrene-4,5-oxide + H2O + NADP+ in the cytosol. MAR07000 (EC 1.14.14.1), encoded by CYP3A43 or CYP3A5 or CYP2C18 or CYP1B1 or CYP2C9 or CYP2C8 or CYP1A1 or CYP3A4 or CYP3A7 or CYP2C19 or CYP3A7-CYP3A51P.
- benzo[a]pyrene + H+ + NADPH + O2 => benzo[a]pyrene-7,8-oxide + H2O + NADP+ in the cytosol. MAR06993 (EC 1.14.14.1), encoded by CYP3A43 or CYP3A5 or CYP2C18 or CYP1B1 or CYP2C9 or CYP2C8 or CYP1A1 or CYP3A4 or CYP3A7 or CYP2C19 or CYP3A7-CYP3A51P.
- benzo[a]pyrene-7,8-oxide + H2O <=> benzo[a]pyrene-7,8-diol in the cytosol. MAR06996 (EC 3.3.2.9), encoded by EPHX1.
- benzo[a]pyrene-7,8-diol + GSH + H+ => 7,8-dihydro-7-hydroxy-8-S-glutathionyl-benzo[a]pyrene + H2O in the cytosol. MAR06998 (EC 2.5.1.18), encoded by MGST1 or GSTO2 or GSTP1 or MGST2 or GSTT2 or GSTM1 or GSTM5 or GSTM3 or MGST3 or GSTO1 or GSTM4 or GSTA4 or GSTA3 or GSTA5 or GSTK1 or GSTM2 or GSTA1 or GSTA2.
- benzo[a]pyrene-7,8-diol + H+ + NADPH + O2 => benzo[a]pyrene-7,8-dihydrodiol-9,10-oxide + H2O + NADP+ in the cytosol. MAR06999 (EC 1.14.14.1), encoded by CYP3A43 or CYP3A5 or CYP2C18 or CYP1B1 or CYP2C9 or CYP2C8 or CYP1A1 or CYP3A4 or CYP3A7 or CYP2C19 or CYP3A7-CYP3A51P.
- benzo[a]pyrene + H+ + NADPH + O2 => benzo[a]pyrene-4,5-oxide + H2O + NADP+ in the cytosol. MAR06994 (EC 1.14.14.1), encoded by CYP3A43 or CYP3A5 or CYP2C18 or CYP1B1 or CYP2C9 or CYP2C8 or CYP1A1 or CYP3A4 or CYP3A7 or CYP2C19 or CYP3A7-CYP3A51P.
- 4,5-dihydro-4-hydroxy-5-S-glutathionyl-benzo[a]pyrene <=> benzo[a]pyrene-4,5-oxide + GSH + H+ in the cytosol. MAR06995 (EC 2.5.1.18), encoded by MGST1 or GSTO2 or GSTP1 or MGST2 or GSTT2 or GSTM1 or GSTM5 or GSTM3 or MGST3 or GSTO1 or GSTM4 or GSTA4 or GSTA3 or GSTA5 or GSTK1 or GSTM2 or GSTA1 or GSTA2.
- (1R,2S)-naphthalene 1,2-oxide + GSH => (1R)-hydroxy-(2R)-glutathionyl-1,2-dihydronaphthalene + H+ in the cytosol. MAR07003 (EC 2.5.1.18), encoded by MGST1 or GSTO2 or GSTP1 or MGST2 or GSTT2 or GSTM1 or GSTM5 or GSTM3 or MGST3 or GSTO1 or GSTM4 or GSTA4 or GSTA3 or GSTA5 or GSTK1 or GSTM2 or GSTA1 or GSTA2.
- (1S,2R)-naphthalene 1,2-oxide + GSH => (1S)-hydroxy-(2S)-glutathionyl-1,2-dihydronaphthalene + H+ in the cytosol. MAR07013 (EC 2.5.1.18), encoded by MGST1 or GSTO2 or GSTP1 or MGST2 or GSTT2 or GSTM1 or GSTM5 or GSTM3 or MGST3 or GSTO1 or GSTM4 or GSTA4 or GSTA3 or GSTA5 or GSTK1 or GSTM2 or GSTA1 or GSTA2.
- aflatoxin B1-exo-8,9-epoxide + GSH + H+ => aflatoxin B1-exo-8,9-epoxide-GSH in the cytosol. MAR07022 (EC 2.5.1.18), encoded by MGST1 or GSTO2 or GSTP1 or MGST2 or GSTT2 or GSTM1 or GSTM5 or GSTM3 or MGST3 or GSTO1 or GSTM4 or GSTA4 or GSTA3 or GSTA5 or GSTK1 or GSTM2 or GSTA1 or GSTA2.
- GSH + trichloroethene => hydrochloride + S-(1,2-dichlorovinyl)glutathione in the cytosol. MAR07029 (EC 2.5.1.18), encoded by MGST1 or GSTO2 or GSTP1 or MGST2 or GSTT2 or GSTM1 or GSTM5 or GSTM3 or MGST3 or GSTO1 or GSTM4 or GSTA4 or GSTA3 or GSTA5 or GSTK1 or GSTM2 or GSTA1 or GSTA2.
- bromobenzene-3,4-oxide + GSH + H+ => 3,4-dihydro-3-hydroxy-4-S-glutathionyl bromobenzene in the cytosol. MAR07041 (EC 2.5.1.18), encoded by MGST1 or GSTO2 or GSTP1 or MGST2 or GSTT2 or GSTM1 or GSTM5 or GSTM3 or MGST3 or GSTO1 or GSTM4 or GSTA4 or GSTA3 or GSTA5 or GSTK1 or GSTM2 or GSTA1 or GSTA2.
- bromobenzene-2,3-oxide + GSH + H+ => 2,3-dihydro-2-S-glutathionyl-3-hydroxy bromobenzene in the cytosol. MAR07050 (EC 2.5.1.18), encoded by MGST1 or GSTO2 or GSTP1 or MGST2 or GSTT2 or GSTM1 or GSTM5 or GSTM3 or MGST3 or GSTO1 or GSTM4 or GSTA4 or GSTA3 or GSTA5 or GSTK1 or GSTM2 or GSTA1 or GSTA2.
- 1-nitronaphthalene-5,6-oxide + GSH + H+ => 1-nitro-5-hydroxy-6-glutathionyl-5,6-dihydronaphthalene in the cytosol. MAR07079 (EC 2.5.1.18), encoded by MGST1 or GSTO2 or GSTP1 or MGST2 or GSTT2 or GSTM1 or GSTM5 or GSTM3 or MGST3 or GSTO1 or GSTM4 or GSTA4 or GSTA3 or GSTA5 or GSTK1 or GSTM2 or GSTA1 or GSTA2.
- 1-nitronaphthalene-5,6-oxide + GSH + H+ => 1-nitro-5-glutathionyl-6-hydroxy-5,6-dihydronaphthalene in the cytosol. MAR07080 (EC 2.5.1.18), encoded by MGST1 or GSTO2 or GSTP1 or MGST2 or GSTT2 or GSTM1 or GSTM5 or GSTM3 or MGST3 or GSTO1 or GSTM4 or GSTA4 or GSTA3 or GSTA5 or GSTK1 or GSTM2 or GSTA1 or GSTA2.
- 1-nitronaphthalene-7,8-oxide + GSH + H+ => 1-nitro-7-hydroxy-8-glutathionyl-7,8-dihydronaphthalene in the cytosol. MAR07083 (EC 2.5.1.18), encoded by MGST1 or GSTO2 or GSTP1 or MGST2 or GSTT2 or GSTM1 or GSTM5 or GSTM3 or MGST3 or GSTO1 or GSTM4 or GSTA4 or GSTA3 or GSTA5 or GSTK1 or GSTM2 or GSTA1 or GSTA2.
- 1-nitronaphthalene-7,8-oxide + GSH + H+ => 1-nitro-7-glutathionyl-8-hydroxy-7,8-dihydronaphthalene in the cytosol. MAR07084 (EC 2.5.1.18), encoded by MGST1 or GSTO2 or GSTP1 or MGST2 or GSTT2 or GSTM1 or GSTM5 or GSTM3 or MGST3 or GSTO1 or GSTM4 or GSTA4 or GSTA3 or GSTA5 or GSTK1 or GSTM2 or GSTA1 or GSTA2.
- 2,2-dichloroacetaldehyde + GSH + H+ => S-(2,2-dichloro-1-hydroxy)ethyl glutathione in the cytosol. MAR07089 (EC 2.5.1.18), encoded by MGST1 or GSTO2 or GSTP1 or MGST2 or GSTT2 or GSTM1 or GSTM5 or GSTM3 or MGST3 or GSTO1 or GSTM4 or GSTA4 or GSTA3 or GSTA5 or GSTK1 or GSTM2 or GSTA1 or GSTA2.
- 2-bromoacetaldehyde + GSH => 2 H+ + hydrobromic acid + S-(formylmethyl)glutathione in the cytosol. MAR07100 (EC 2.5.1.18), encoded by MGST1 or GSTO2 or GSTP1 or MGST2 or GSTT2 or GSTM1 or GSTM5 or GSTM3 or MGST3 or GSTO1 or GSTM4 or GSTA4 or GSTA3 or GSTA5 or GSTK1 or GSTM2 or GSTA1 or GSTA2.
- 3 H+ + S-(formylmethyl)glutathione => S-(2-hydroxyethyl)glutathione in the cytosol. MAR07106, no gene assigned.
- 1,2-dibromoethane + GSH => glutathione episulfonium ion + 2 H+ + 2 hydrobromic acid in the cytosol. MAR07103, encoded by MGST1 or GSTO2 or GSTP1 or MGST2 or GSTT2 or GSTT2B or GSTM1 or GSTM5 or GSTM3 or MGST3 or GSTO1 or GSTM4 or GSTA4 or GSTA3 or GSTA5 or GSTK1 or GSTM2 or GSTA1 or GSTA2. Closed in the default model.
- glutathione episulfonium ion + H2O => S-(2-hydroxyethyl)glutathione in the cytosol. MAR07104, no gene assigned. Closed in the default model.
- H+ + NADPH + naphthalene + O2 => (1R,2S)-naphthalene 1,2-oxide + H2O + NADP+ in the cytosol. MAR07001 (EC 1.14.14.1), encoded by CYP3A43 or CYP3A5 or CYP2C18 or CYP1B1 or CYP2C9 or CYP2C8 or CYP1A1 or CYP3A4 or CYP3A7 or CYP2C19 or CYP3A7-CYP3A51P. Closed in the default model.
- (1R,2S)-naphthalene 1,2-oxide + H2O => 1,2-dihydronaphthalene-1,2-diol in the cytosol. MAR07004 (EC 3.3.2.9), encoded by EPHX1.
- 1,2-dihydronaphthalene-1,2-diol + NADP+ => H+ + NADPH + naphthalene-1,2-diol in the cytosol. MAR07005 (EC 1.3.1.20), encoded by DHDH or AKR1C2 or AKR1C1 or AKR1C3 or AKR1C4.
- naphthalene-1,2-diol => 1,2-naphthoquinone + 2 H+ in the cytosol. MAR07006, no gene assigned.
- 1,2-dihydronaphthalene-1,2-diol + H+ + NADPH + O2 => 1,2-dihydroxy-3,4-epoxy-1,2,3,4-tetrahydronaphthalene + H2O + NADP+ in the cytosol. MAR07007, no gene assigned.
- (1R,2S)-naphthalene 1,2-oxide => 1-naphthol in the cytosol. MAR07008, no gene assigned.
- 1-naphthol + H+ + NADPH + O2 => 1,4-dihydroxynaphthalene + H2O + NADP+ in the cytosol. MAR07009, no gene assigned.
- 1,4-dihydroxynaphthalene => 1,4-naphthoquinone + 2 H+ in the cytosol. MAR07010, no gene assigned.
- (1R,2S)-naphthalene 1,2-oxide => 2-naphthol in the cytosol. MAR07011, no gene assigned. Closed in the default model.
- 2-naphthol + H+ + NADPH + O2 => H2O + NADP+ + naphthalene-1,2-diol in the cytosol. MAR07012, no gene assigned. Closed in the default model.
- H+ + NADPH + naphthalene + O2 => (1S,2R)-naphthalene 1,2-oxide + H2O + NADP+ in the cytosol. MAR07002 (EC 1.14.14.1), encoded by CYP3A43 or CYP3A5 or CYP2C18 or CYP1B1 or CYP2C9 or CYP2C8 or CYP1A1 or CYP3A4 or CYP3A7 or CYP2C19 or CYP3A7-CYP3A51P.
- (1S,2R)-naphthalene 1,2-oxide + H2O => 1,2-dihydronaphthalene-1,2-diol in the cytosol. MAR07014 (EC 3.3.2.9), encoded by EPHX1. Closed in the default model.
- (1S,2R)-naphthalene 1,2-oxide => 1-naphthol in the cytosol. MAR07015, no gene assigned. Closed in the default model.
- (1S,2R)-naphthalene 1,2-oxide => 2-naphthol in the cytosol. MAR07016, no gene assigned. Closed in the default model.
- aflatoxin B1 + H+ + NADPH + O2 => aflatoxin Q1 + H2O + NADP+ in the cytosol. MAR07017 (EC 1.14.14.1), encoded by CYP3A43 or CYP3A5 or CYP2C18 or CYP1B1 or CYP2C9 or CYP2C8 or CYP1A1 or CYP3A4 or CYP3A7 or CYP2C19.
- aflatoxin B1 + H+ + NADPH + O2 => aflatoxin M1 + H2O + NADP+ in the cytosol. MAR07018 (EC 1.14.14.1), encoded by CYP1A2.
- aflatoxin M1 + H+ + NADPH + O2 <=> aflatoxin M1-8,9-epoxide + H2O + NADP+ in the cytosol. MAR07019 (EC 1.14.14.1), encoded by CYP3A43 or CYP3A5 or CYP2C18 or CYP1B1 or CYP2C9 or CYP2C8 or CYP1A1 or CYP3A4 or CYP3A7 or CYP2C19.
- aflatoxin B1 + H+ + NADPH + O2 => aflatoxin B1-endo-8,9-epoxide + H2O + NADP+ in the cytosol. MAR07020 (EC 1.14.14.1), encoded by CYP1A2.
- aflatoxin B1 + H+ + NADPH + O2 => aflatoxin B1-exo-8,9-epoxide + H2O + NADP+ in the cytosol. MAR07021 (EC 1.14.14.1), encoded by CYP3A43 or CYP3A5 or CYP2C18 or CYP1B1 or CYP2C9 or CYP2C8 or CYP1A1 or CYP3A4 or CYP3A7 or CYP2C19 or CYP3A7-CYP3A51P. Closed in the default model.
- aflatoxin B1-exo-8,9-epoxide + H2O => aflatoxin B1 diol in the cytosol. MAR07023 (EC 3.3.2.9), encoded by EPHX1.
- aflatoxin B1 diol => aflatoxin B1 dialdehyde + H+ in the cytosol. MAR07024, no gene assigned.
- aflatoxin B1 dialdehyde + 2 H+ => 1,2,3,4-tetrahydro-alpha,7-dihydroxy-beta-(hydroxymethyl)-9-methoxy-3,4-dioxocyclopenta[c][1]benzopyran-6-propanal in the cytosol. MAR07025 (EC 1.1.1.11), encoded by AKR7A2 or AKR7A3.
- 1,2,3,4-tetrahydro-alpha,7-dihydroxy-beta-(hydroxymethyl)-9-methoxy-3,4-dioxocyclopenta[c][1]benzopyran-6-propanal + 3 H+ => 6-[2,3-dihydroxy-1-(hydroxymethyl)propyl]-1,2-dihydro-7-hydroxy-9-methoxy-cyclopenta[c][1]benzopyran-3,4-dione in the cytosol. MAR07026 (EC 1.1.1.11), encoded by AKR7A2 or AKR7A3.
- aflatoxin B1 dialdehyde + 2 H+ => alpha-(1,2-dihydroxyethyl)-1,2,3,4-tetrahydro-7-hydroxy-9-methoxy-3,4-dioxocyclopenta[c][1]benzopyran-6-acetaldehyde in the cytosol. MAR07027 (EC 1.1.1.11), encoded by AKR7A2 or AKR7A3.
- alpha-(1,2-dihydroxyethyl)-1,2,3,4-tetrahydro-7-hydroxy-9-methoxy-3,4-dioxocyclopenta[c][1]benzopyran-6-acetaldehyde + 3 H+ => 6-[2,3-dihydroxy-1-(hydroxymethyl)propyl]-1,2-dihydro-7-hydroxy-9-methoxy-cyclopenta[c][1]benzopyran-3,4-dione in the cytosol. MAR07028 (EC 1.1.1.11), encoded by AKR7A2 or AKR7A3.
- H+ + NADPH + O2 + trichloroethene => H2O + NADP+ + TAG epoxide in the cytosol. MAR07030 (EC 1.14.14.1), encoded by CYP3A43 or CYP3A5 or CYP2C18 or CYP1B1 or CYP2C9 or CYP2C8 or CYP1A1 or CYP3A4 or CYP3A7 or CYP2C19 or CYP3A7-CYP3A51P.
- TAG epoxide => dichloroacetyl chloride in the cytosol. MAR07031, no gene assigned.
- dichloroacetyl chloride + 2 NADPH + O2 => chloride + dichloroacetate + H2O + 2 NADP+ in the cytosol. MAR07032, no gene assigned.
- H+ + NADPH + O2 + trichloroethene => chloral + H2O + NADP+ in the cytosol. MAR07033 (EC 1.14.14.1), encoded by CYP3A43 or CYP3A5 or CYP2C18 or CYP1B1 or CYP2C9 or CYP2C8 or CYP1A1 or CYP3A4 or CYP3A7 or CYP2C19 or CYP3A7-CYP3A51P.
- chloral + H2O => chloral hydrate in the cytosol. MAR07034, no gene assigned.
- chloral hydrate + NAD+ => 2 H+ + NADH + trichloroacetate in the cytosol. MAR07035 (EC 1.2.1.5), encoded by ALDH3B1 or ALDH3A1 or ALDH3B2 or ALDH1A3. Closed in the default model.
- NADPH + trichloroacetate => chloride + dichloroacetate + NADP+ in the cytosol. MAR07037, no gene assigned. Closed in the default model.
- chloral hydrate + H+ + NADH => H2O + NAD+ + trichloroethanol in the cytosol. MAR07038 (EC 1.1.1.1), encoded by ADHFE1 or ADH6 or ADH1A or ADH7 or ADH1B or ADH5 or ADH4 or ADH1C.
- H+ + 2 NADPH + 2 O2 + trichloroethanol => 3 H2O + 2 NADP+ + trichloroacetate in the cytosol. MAR07036 (EC 1.14.14.1), encoded by CYP3A43 or CYP3A5 or CYP2C18 or CYP1B1 or CYP2C9 or CYP2C8 or CYP1A1 or CYP3A4 or CYP3A7 or CYP2C19 or CYP3A7-CYP3A51P. Closed in the default model.
- trichloroethanol + UDP-glucuronate => H+ + trichloroethanol glucuronide + UDP in the cytosol. MAR07039 (EC 2.4.1.17), encoded by UGT2B10 or UGT2A3 or UGT2B28 or UGT3A1 or UGT2B4 or UGT1A6 or UGT3A2 or UGT2B7 or UGT2A1 or UGT2B15 or UGT2B17 or UGT2B11 or UGT1A5 or UGT1A9 or UGT1A1 or UGT1A8 or UGT1A10 or UGT1A3 or UGT1A7 or UGT1A4.
- bromobenzene + H+ + NADPH + O2 => bromobenzene-3,4-oxide + H2O + NADP+ in the cytosol. MAR07040 (EC 1.14.14.1), encoded by CYP3A43 or CYP3A5 or CYP2C18 or CYP1B1 or CYP2C9 or CYP2C8 or CYP1A1 or CYP3A4 or CYP3A7 or CYP2C19 or CYP3A7-CYP3A51P.
- bromobenzene-3,4-oxide + H2O => bromobenzene-3,4-dihydrodiol in the cytosol. MAR07042 (EC 3.3.2.9), encoded by EPHX1. Closed in the default model.
- bromobenzene-3,4-dihydrodiol => 4-bromocatechol + 2 H+ in the cytosol. MAR07047, no gene assigned. Closed in the default model.
- 4-bromocatechol => 4-bromo-3,5-cyclohexadiene-1,2-dione + 2 H+ in the cytosol. MAR07046, no gene assigned.
- bromobenzene-3,4-oxide => 4-bromophenol in the cytosol. MAR07043, no gene assigned.
- 4-bromophenol + H+ + NADPH + O2 => 4-bromophenol-2,3-epoxide + H2O + NADP+ in the cytosol. MAR07044 (EC 1.14.14.1), encoded by CYP2E1.
- 4-bromophenol-2,3-epoxide => 4-bromocatechol in the cytosol. MAR07045, no gene assigned.
- bromobenzene + H+ + NADPH + O2 <=> bromobenzene-2,3-oxide + H2O + NADP+ in the cytosol. MAR07048 (EC 1.14.14.1), encoded by CYP3A43 or CYP3A5 or CYP2C18 or CYP1B1 or CYP2C9 or CYP2C8 or CYP1A1 or CYP3A4 or CYP3A7 or CYP2C19 or CYP3A7-CYP3A51P.
- 2-bromophenol <=> bromobenzene-2,3-oxide in the cytosol. MAR07049, no gene assigned.
- 7,12-dimethylbenz[a]anthracene + H+ + NADPH + O2 => 1a,11b-dihydro-4,9-dimethylbenz[a]anthra[3,4-b]oxirene + H2O + NADP+ in the cytosol. MAR07052 (EC 1.14.14.1), encoded by CYP1B1.
- 1a,11b-dihydro-4,9-dimethylbenz[a]anthra[3,4-b]oxirene + H2O => trans-3,4-dihydro-3,4-dihydroxy-7,12-dimethylbenz[a]anthracene in the cytosol. MAR07055 (EC 3.3.2.9), encoded by EPHX1.
- H+ + NADPH + O2 + trans-3,4-dihydro-3,4-dihydroxy-7,12-dimethylbenz[a]anthracene => (1aalpha,2beta,3alpha,11calpha)-1a,2,3,11c-tetrahydro-6,11-dimethylbenzo[6,7]phenanthro[3,4-b]oxirene-2,3-diol + H2O + NADP+ in the cytosol. MAR07056 (EC 1.14.14.1), encoded by CYP3A43 or CYP3A5 or CYP2C18 or CYP1B1 or CYP2C9 or CYP2C8 or CYP1A1 or CYP3A4 or CYP3A7 or CYP2C19 or CYP3A7-CYP3A51P.
- 7,12-dimethylbenz[a]anthracene + H+ + NADPH + O2 => 7-hydroxymethyl-12-methylbenz[a]anthracene + H2O + NADP+ in the cytosol. MAR07053 (EC 1.14.14.1), encoded by CYP3A43 or CYP3A5 or CYP2C18 or CYP1B1 or CYP2C9 or CYP2C8 or CYP1A1 or CYP3A4 or CYP3A7 or CYP2C19.
- 7-hydroxymethyl-12-methylbenz[a]anthracene + PAPS => 7-hydroxymethyl-12-methylbenz[a]anthracene sulfate + PAP in the cytosol. MAR07057 (EC 2.8.2.14), encoded by SULT2A1.
- 7,12-dimethylbenz[a]anthracene + H+ + NADPH + O2 => 7,12-dimethylbenz[a]anthracene 5,6-oxide + H2O + NADP+ in the cytosol. MAR07054 (EC 1.14.14.1), encoded by CYP3A43 or CYP3A5 or CYP2C18 or CYP1B1 or CYP2C9 or CYP2C8 or CYP1A1 or CYP3A4 or CYP3A7 or CYP2C19 or CYP3A7-CYP3A51P.
- 7,12-dimethylbenz[a]anthracene 5,6-oxide + H2O => trans-5,6-dihydro-5,6-dihydroxy-7,12-dimethylbenz[a]anthracene in the cytosol. MAR07058 (EC 3.3.2.9), encoded by EPHX1.
- 4-(n-nitrosomethylamino)-1-(3-pyridyl)-1-butanone + H+ + NADPH => 4-(methylnitrosamino)-1-(3-pyridyl)-1-butanol + NADP+ in the cytosol. MAR07059 (EC 1.1.1.146, 1.1.1.184, 1.3.1.20), encoded by DHDH or HSD11B1 or AKR1C2 or CBR1 or CBR3 or AKR1C1 or AKR1C3 or AKR1C4.
- 4-(methylnitrosamino)-1-(3-pyridyl)-1-butanol + H+ + NADPH + O2 => 1-(methylnitrosoamino)-4-(3-pyridinyl)-1,4-butanediol + H2O + NADP+ in the cytosol. MAR07063, encoded by CYP2A13.
- 1-(methylnitrosoamino)-4-(3-pyridinyl)-1,4-butanediol => 5-(3-pyridyl)-2-hydroxytetrahydrofuran + N-nitrosomethanamine in the cytosol. MAR07073, no gene assigned.
- 5-(3-pyridyl)-2-hydroxytetrahydrofuran + NADPH + O2 => gamma-hydroxy-3-pyridinebutanoate + H2O + NADP+ in the cytosol. MAR07074, no gene assigned.
- 4-(methylnitrosamino)-1-(3-pyridyl)-1-butanol + H+ + NADPH + O2 => alpha-[3-[(hydroxymethyl)nitrosoamino]propyl]-3-pyridinemethanol + H2O + NADP+ in the cytosol. MAR07064, encoded by CYP2A13. Closed in the default model.
- alpha-[3-[(hydroxymethyl)nitrosoamino]propyl]-3-pyridinemethanol => alpha-[3-(nitrosoamino)propyl]-3-pyridinemethanol + formaldehyde in the cytosol. MAR07077, no gene assigned. Closed in the default model.
- alpha-[3-(nitrosoamino)propyl]-3-pyridinemethanol => 1-(3-pyridinyl)-1,4-butanediol + nitrogen in the cytosol. MAR07075, no gene assigned. Closed in the default model.
- 1-(3-pyridinyl)-1,4-butanediol + NADPH + O2 => gamma-hydroxy-3-pyridinebutanoate + 2 H+ + H2O + NADP+ in the cytosol. MAR07076, no gene assigned. Closed in the default model.
- 4-(methylnitrosamino)-1-(3-pyridyl)-1-butanol + UDP-glucuronate => 4-(methylnitrosamino)-1-(3-pyridyl)-1-butanol glucuronide + UDP in the cytosol. MAR07065 (EC 2.4.1.17), encoded by UGT2B10 or UGT2A3 or UGT2B28 or UGT3A1 or UGT2B4 or UGT1A6 or UGT3A2 or UGT2B7 or UGT2A1 or UGT2B15 or UGT2B17 or UGT2B11 or UGT1A5 or UGT1A9 or UGT1A1 or UGT1A8 or UGT1A10 or UGT1A3 or UGT1A7 or UGT1A4.
- 4-(methylnitrosamino)-1-(3-pyridyl)-1-butanol + UDP-glucuronate => NNAL-N-glucuronide + UDP in the cytosol. MAR07066 (EC 2.4.1.17), encoded by UGT2B10 or UGT2A3 or UGT2B28 or UGT3A1 or UGT2B4 or UGT1A6 or UGT3A2 or UGT2B7 or UGT2A1 or UGT2B15 or UGT2B17 or UGT2B11 or UGT1A5 or UGT1A9 or UGT1A1 or UGT1A8 or UGT1A10 or UGT1A3 or UGT1A7 or UGT1A4.
- 4-(methylnitrosamino)-1-(3-pyridyl)-1-butanol + H+ + NADPH + O2 => 4-(methylnitrosamino)-1-(3-pyridyl-N-oxide)-1-butanol + H2O + NADP+ in the cytosol. MAR07067, no gene assigned.
- 4-(n-nitrosomethylamino)-1-(3-pyridyl)-1-butanone + H+ + NADPH + O2 => 4-[(hydroxymethyl)nitrosoamino]-1-(3-pyridinyl)-1-butanone + H2O + NADP+ in the cytosol. MAR07060 (EC 1.14.14.1), encoded by CYP3A43 or CYP3A5 or CYP2C18 or CYP1B1 or CYP2C9 or CYP2C8 or CYP1A1 or CYP3A4 or CYP3A7 or CYP2C19 or CYP3A7-CYP3A51P.
- 4-[(hydroxymethyl)nitrosoamino]-1-(3-pyridinyl)-1-butanone => 4-(nitrosoamino)-1-(3-pyridinyl)-1-butanone + formaldehyde in the cytosol. MAR07068, no gene assigned.
- 4-(nitrosoamino)-1-(3-pyridinyl)-1-butanone => 4-hydroxy-1-(3-pyridinyl)-1-butanone + nitrogen in the cytosol. MAR07069, no gene assigned.
- 4-hydroxy-1-(3-pyridinyl)-1-butanone + NADPH + O2 => 3-succinoylpyridine + H+ + H2O + NADP+ in the cytosol. MAR07070, no gene assigned.
- 4-(n-nitrosomethylamino)-1-(3-pyridyl)-1-butanone + H+ + NADPH + O2 => 4-hydroxy-4-(methylnitrosoamino)-1-(3-pyridinyl)-1-butanone + H2O + NADP+ in the cytosol. MAR07061 (EC 1.14.14.1), encoded by CYP2D6 or CYP2E1 or CYP2A13 or CYP2A7 or CYP2A6. Closed in the default model.
- 4-hydroxy-4-(methylnitrosoamino)-1-(3-pyridinyl)-1-butanone => 4-oxo-1-(3-pyridyl)-1-butanone + N-nitrosomethanamine in the cytosol. MAR07071, no gene assigned. Closed in the default model.
- 4-oxo-1-(3-pyridyl)-1-butanone + H+ + NADPH + O2 => 3-succinoylpyridine + H2O + NADP+ in the cytosol. MAR07072, no gene assigned. Closed in the default model.
- 4-(n-nitrosomethylamino)-1-(3-pyridyl)-1-butanone + H+ + NADPH + O2 => 4-(methylnitrosamino)-1-(1-oxido-3-pyridinyl)-1-butanone + H2O + NADP+ in the cytosol. MAR07062, no gene assigned.
- 1-nitronaphthalene + 2 H+ + NADPH + O2 => 1-nitronaphthalene-5,6-oxide + H2O + NADP+ in the cytosol. MAR07078 (EC 1.14.14.1), encoded by CYP3A43 or CYP3A5 or CYP2C18 or CYP1B1 or CYP2C9 or CYP2C8 or CYP1A1 or CYP3A4 or CYP3A7 or CYP2C19 or CYP3A7-CYP3A51P.
- 1-nitronaphthalene-5,6-oxide + H2O => 1-nitro-5,6-dihydroxy-dihydronaphthalene in the cytosol. MAR07081 (EC 3.3.2.9), encoded by EPHX1.
- 1-nitronaphthalene + 2 H+ + NADPH + O2 => 1-nitronaphthalene-7,8-oxide + H2O + NADP+ in the cytosol. MAR07082 (EC 1.14.14.1), encoded by CYP3A43 or CYP3A5 or CYP2C18 or CYP1B1 or CYP2C9 or CYP2C8 or CYP1A1 or CYP3A4 or CYP3A7 or CYP2C19 or CYP3A7-CYP3A51P.
- 1-nitronaphthalene + 3 H+ => 1-nitrosonaphthalene + H2O in the cytosol. MAR07085, no gene assigned.
- 1-nitrosonaphthalene + 2 H+ => N-hydroxy-1-aminonaphthalene in the cytosol. MAR07086, no gene assigned.
- 2 H+ + N-hydroxy-1-aminonaphthalene => 1-naphthylamine + H2O in the cytosol. MAR07087, no gene assigned.
- 1,1-dichloroethylene + H+ + NADPH + O2 => 2,2-dichloroacetaldehyde + H2O + NADP+ in the cytosol. MAR07088 (EC 1.14.14.1), encoded by CYP3A43 or CYP3A5 or CYP2C18 or CYP1B1 or CYP2C9 or CYP2C8 or CYP1A1 or CYP3A4 or CYP3A7 or CYP2C19 or CYP3A7-CYP3A51P.
- 2,2-dichloroacetaldehyde + H2O => 2,2-dichloro-1,1-ethanediol in the cytosol. MAR07090, no gene assigned.
- 1,2-dibromoethane + NADPH + O2 => 2-bromoacetaldehyde + H2O + hydrobromic acid + NADP+ in the cytosol. MAR07099 (EC 1.14.14.1), encoded by CYP2E1.
- PAPS + PNP => 4-nitrophenyl-sulfate + H+ + PAP in the cytosol. MAR07688 (EC 2.8.2.1), encoded by SULT1A1 or SULT1A2 or SULT1A4 or SULT1A3. Closed in the default model.
- debrisoquin + H+ + NADPH + O2 => 4-hydroxy-debrisoquine + H2O + NADP+ in the cytosol. MAR08032 (EC 1.14.13.-), encoded by CYP2C9 or CYP2C19.
- H+ + NADPH + O2 + PNP => 4-nitrocatechol + H2O + NADP+ in the cytosol. MAR08034 (EC 1.14.13.-), encoded by CYP2E1. Closed in the default model.
- H+ + lauric acid + NADPH + O2 => 12-hydroxydodecanoic acid + H2O + NADP+ in the cytosol. MAR08036 (EC 1.14.15.3), encoded by CYP4A22 or CYP4A11. Closed in the default model.
- H+ + myristic acid + NADPH + O2 => 14-hydroxytetradecanoic acid + H2O + NADP+ in the cytosol. MAR08037 (EC 1.14.15.3), encoded by CYP4A22 or CYP4A11. Closed in the default model.
- H+ + NADPH + O2 + palmitate => 16-hydroxyhexadecanoic acid + H2O + NADP+ in the cytosol. MAR08038 (EC 1.14.15.3), encoded by CYP4A22 or CYP4A11.
- coumarin + H+ + NADPH + O2 => H2O + NADP+ + umbelliferone in the cytosol. MAR08040 (EC 1.14.14.1), encoded by CYP2A13 or CYP2A7 or CYP2A6. Closed in the default model.
- antipyrine + H+ + NADPH + 0.5 O2 => edaravone + methanol + NADP+ in the cytosol. MAR08043 (EC 1.14.14.1), encoded by CYP2C18.
- H+ + NADPH + O2 + omeprazole => 5-hydroxy-omeprazole + H2O + NADP+ in the cytosol. MAR08046 (EC 1.14.13.-), encoded by CYP2C19.
- H+ + NADPH + O2 + paclitaxel => 6-hydroxypaclitaxel + H2O + NADP+ in the cytosol. MAR08049 (EC 1.14.14.1), encoded by CYP2C8. Closed in the default model.
- H+ + NADPH + O2 + tolbutamide => 4-hydroxy-tolbutamide + H2O + NADP+ in the cytosol. MAR08052 (EC 1.14.13.-), encoded by CYP2C9. Closed in the default model.
- H+ + NADPH + nifedipine + O2 => H2O + hydroxy-nifedipine + NADP+ in the cytosol. MAR08055 (EC 1.14.13.32), encoded by CYP3A4. Closed in the default model.
- ebastine + H+ + NADPH + O2 => H2O + hydroxylated-ebastine + NADP+ in the endoplasmic reticulum. MAR08059 (EC 1.14.14.1), encoded by CYP4F12. Closed in the default model.
- H+ + limonene + NADPH + O2 => (-)-trans-carveol + H2O + NADP+ in the cytosol. MAR08596 (EC 1.14.13.80), encoded by CYP2C9 or CYP2C19.
- H+ + limonene + NADPH + O2 => H2O + NADP+ + perillyl alcohol in the cytosol. MAR08598, encoded by CYP2C9 or CYP2C19. Closed in the default model.
- (+)-alpha-pinene + H+ + NADPH + O2 => alpha-pinene-oxide + H2O + NADP+ in the cytosol. MAR08601, encoded by CYP2C9 or CYP2C19. Closed in the default model.
- 4-nitrophenyl-phosphate + H2O => Pi + PNP in the extracellular. MAR09569 (EC 3.1.3.1, 3.1.3.2, 3.1.3.41), encoded by ALDH3B1 or ACP3 or ACP5 or ACP2 or ACP4 or ACP1 or PXYLP1 or ALPL or ACP6 or ALPP or ALPG or ALPI or ALDH1A3. PMID 11797369, 1730777, 388794. Closed in the default model.
Boundary reactions, extracellular, both ways: lovastatin-hydroxyacid form.
Boundary reactions, extracellular, closed by default: pitavastatin-M13.

Genes: CYP3A43, CYP3A5, CYP2C18, CYP1B1, CYP2C9, CYP2C8, CYP1A1, CYP3A4, CYP3A7, CYP2C19, CYP3A7-CYP3A51P, MGST1, GSTO2, GSTP1, MGST2, GSTT2, GSTM1, GSTM5, GSTM3, MGST3, GSTO1, GSTM4, GSTA4, GSTA3, GSTA5, GSTK1, GSTM2, GSTA1, GSTA2, EPHX1, DHDH, AKR1C2, AKR1C1, AKR1C3, AKR1C4, CYP1A2, AKR7A2, AKR7A3, ALDH3B1, ALDH3A1, ALDH3B2, ALDH1A3, ADHFE1, ADH6, ADH1A, ADH7, ADH1B, ADH5, ADH4, ADH1C, UGT2B10, UGT2A3, UGT2B28, UGT3A1, UGT2B4, UGT1A6, UGT3A2, UGT2B7, UGT2A1, UGT2B15, UGT2B17, UGT2B11, UGT1A5, UGT1A9, UGT1A1, UGT1A8, UGT1A10, UGT1A3, UGT1A7, UGT1A4, CYP2E1, SULT2A1, HSD11B1, CBR1, CBR3, CYP2D6, CYP2A13, CYP2A7, CYP2A6, GSTT2B, SULT1A1, SULT1A2, SULT1A4, SULT1A3, CYP4A22, CYP4A11, CYP4F12, ACP3, ACP5, ACP2, ACP4, ACP1, PXYLP1, ALPL, ACP6, ALPP, ALPG, ALPI